Pathway: Starch and sucrose metabolism - Agathobacter rectalis DSM 17629
KEGG pathway ert00500
Organism: Agathobacter rectalis DSM 17629 (Prokaryotes > Bacteria > Clostridia > Agathobacter)
The steps and any description are KEGG's general ones. This genome's genes are matched to them by orthology.
Class: Metabolism > Carbohydrate metabolism

[Glycogen biosynthesis, glucose-1P => glycogen/starch (module M00854, complete in this genome)]
1) D-Glucose 1-phosphate => UDP-glucose. Reaction R00289. No gene is listed for this step.
2) UDP-glucose => Amylose. Reaction R00292. No gene is listed for this step.
3) From the substrate of step 1: D-Glucose 1-phosphate => ADP-glucose. ATP + D-Glucose 1-phosphate <=> Diphosphate + ADP-glucose (R00948, EC 2.7.7.27). Catalysed by glucose-1-phosphate adenylyltransferase: EUR_01030, EUR_01040, EUR_17860, EUR_17870.
4) ADP-glucose => Amylose. ADP-glucose + Amylose <=> ADP + Amylose (R02421, EC 2.4.1.21). Catalysed by starch synthase: EUR_16230, EUR_17450.
5) Amylose <=> Starch (R02110, EC 2.4.1.18). Catalysed by 1,4-alpha-glucan branching enzyme: EUR_28650.

[Glycogen degradation, glycogen => glucose-6P (module M00855, complete in this genome)]
1) Starch => D-Glucose 1-phosphate. Starch + Orthophosphate <=> Amylose + D-Glucose 1-phosphate (R02111, EC 2.4.1.1). Catalysed by glycogen phosphorylase: EUR_20850, EUR_27100; 4-alpha-glucanotransferase: EUR_14230; pullulanase: EUR_14250.
2) D-Glucose 1-phosphate <=> D-Glucose 6-phosphate (R08639, EC 5.4.2.2). Catalysed by phosphoglucomutase: EUR_25390.

[Further reactions]
- Starch => Maltodextrin. Starch + n H2O <=> (n+1) Maltodextrin (R11261, EC 3.2.1.68). Catalysed by isoamylase: EUR_08140, EUR_14030.
- D-Glucose => D-Glucose 6-phosphate. ATP + D-Glucose <=> ADP + D-Glucose 6-phosphate (R00299, EC 2.7.1.2). Catalysed by glucokinase: EUR_08420.
- D-Glucose 6-phosphate <=> D-Fructose 6-phosphate (R00771, EC 5.3.1.9). Catalysed by glucose-6-phosphate isomerase: EUR_31320.
- Cellobiose => D-Glucose. Cellobiose + H2O <=> 2 D-Glucose (R00306, EC 3.2.1.21). Catalysed by beta-glucosidase: EUR_24580, EUR_20760, EUR_17040.
- Cellobiose => D-Glucose 1-phosphate + D-Glucose. Cellobiose + Orthophosphate <=> D-Glucose 1-phosphate + D-Glucose (R00952, EC 2.4.1.20). Catalysed by cellobiose phosphorylase: EUR_20990, EUR_24620.
- Cellobiose => 6-Phospho-beta-D-glucosyl-(1,4)-D-glucose. Protein N(pi)-phospho-L-histidine + Cellobiose <=> Protein histidine + 6-Phospho-beta-D-glucosyl-(1,4)-D-glucose (R11172, EC 2.7.1.205). Catalysed by cellobiose PTS system EIIA component: EUR_32530; cellobiose PTS system EIIB component: EUR_32510; cellobiose PTS system EIIC component: EUR_32520.
- 6-Phospho-beta-D-glucosyl-(1,4)-D-glucose => D-Glucose 6-phosphate + D-Glucose. 6-Phospho-beta-D-glucosyl-(1,4)-D-glucose + H2O <=> D-Glucose + D-Glucose 6-phosphate (R00839, EC 3.2.1.86). Catalysed by 6-phospho-beta-glucosidase: EUR_32540.
- Cellulose => Cellodextrin. Cellulose + H2O <=> Cellulose + Cellodextrin (R11307, EC 3.2.1.4). Catalysed by endoglucanase: EUR_02280.
- Cellodextrin => Cellobiose + D-Glucose. Cellodextrin + (n-2) H2O <=> (n-2) D-Glucose + Cellobiose (R02887, EC 3.2.1.21). Catalysed by beta-glucosidase: EUR_24580, EUR_20760, EUR_17040.
- Cellodextrin <=> Cellobiose (R11308, EC 3.2.1.4). Catalysed by endoglucanase: EUR_02280.
- Starch <=> Dextrin + Maltose (R02112, EC 3.2.1.1, 3.2.1.133). Catalysed by alpha-amylase: EUR_01860, EUR_21100; cyclomaltodextrinase / maltogenic alpha-amylase / neopullulanase: EUR_05180, EUR_14770, EUR_20480.
- Maltose => D-Glucose. Maltose + H2O <=> 2 D-Glucose (R00028, EC 3.2.1.20). Catalysed by alpha-glucosidase: EUR_01450.
- Maltose => D-Glucose + Amylose. Amylose + n D-Glucose <=> n Maltose (R05196, EC 2.4.1.25). Catalysed by 4-alpha-glucanotransferase: EUR_14230.
- Dextrin => D-Glucose. Dextrin + H2O <=> D-Glucose + Dextrin (R01791, EC 3.2.1.10). Catalysed by oligo-1,6-glucosidase: EUR_19480.
- Cyclomaltodextrin => Maltodextrin. Cyclomaltodextrin + H2O <=> Maltodextrin (R03122, EC 3.2.1.54). Catalysed by cyclomaltodextrinase / maltogenic alpha-amylase / neopullulanase: EUR_05180, EUR_14770, EUR_20480.
- Maltodextrin => Maltose. Maltodextrin + H2O <=> Maltose (R11262, EC 3.2.1.1, 3.2.1.133). Catalysed by alpha-amylase: EUR_01860, EUR_21100; cyclomaltodextrinase / maltogenic alpha-amylase / neopullulanase: EUR_05180, EUR_14770, EUR_20480.
- Sucrose => D-Glucose + D-Fructose. Sucrose + H2O <=> D-Fructose + D-Glucose (R00801, EC 3.2.1.10, 3.2.1.20, 3.2.1.26). Catalysed by oligo-1,6-glucosidase: EUR_19480; alpha-glucosidase: EUR_01450; beta-fructofuranosidase: EUR_31590, EUR_31800.
- D-Fructose => D-Fructose 6-phosphate. ATP + D-Fructose <=> ADP + D-Fructose 6-phosphate (R00760, EC 2.7.1.4). Catalysed by fructokinase: EUR_10400, EUR_31600.
- Sucrose <=> D-Fructose + D-Glucose 1-phosphate. Sucrose + Orthophosphate <=> D-Fructose + D-Glucose 1-phosphate (R00803, EC 2.4.1.7). Catalysed by sucrose phosphorylase: EUR_01360.
- Sucrose 6-phosphate => D-Fructose + D-Glucose 6-phosphate. Sucrose 6-phosphate + H2O <=> D-Fructose + D-Glucose 6-phosphate (R03921, EC 3.2.1.26). Catalysed by beta-fructofuranosidase: EUR_31590, EUR_31800.
- Isomaltose => D-Glucose. Isomaltose + H2O <=> alpha-D-Glucose + D-Glucose (R01718, EC 3.2.1.10). Catalysed by oligo-1,6-glucosidase: EUR_19480.
- beta-D-Glucoside => D-Glucose. beta-D-Glucoside + H2O <=> D-Glucose + ROH (R03527, EC 3.2.1.21). Catalysed by beta-glucosidase: EUR_24580, EUR_20760, EUR_17040.

[Modules complete in this genome]
- Glycogen degradation, glycogen => glucose-6P (M00855)
- Glycogen biosynthesis, glucose-1P => glycogen/starch (M00854)
